filtered-Reactions.tbl (DriesClose/Validation-PaRMMoSaHN): fatty acid biosynthesis initiation I
Organism: an organism or community that the file does not name
12 reactions and 4 genes.

- Acetyl-CoA + carboxybiotin => Malonyl-CoA + BIOT in the cytosol. Acetyl-CoA carbon-dioxide ligase (EC 2.1.3.15), encoded by NOEMGP_14460.
- Malonyl-CoA + ACP => CoA + Malonyl-acyl-carrierprotein- in the cytosol. Malonyl-CoA:[acyl-carrier-protein] S-malonyltransferase (EC 2.3.1.39), encoded by NOEMGP_14430. KEGG R01626; MetaNetX MNXR101421.
- H+ + Octanoyl-ACP + Malonyl-acyl-carrierprotein- => CO2 + 3-oxodecanoyl-acp + ACP in the cytosol. Octanoyl-[acyl-carrier protein]:malonyl-[acyl-carrier-protein] C-acyltransferase (decarboxylating) (EC 2.3.1.179, 2.3.1.41), encoded by NOEMGP_14415 or NOEMGP_14430 or NOEMGP_14440. KEGG R04960; MetaNetX MNXR109251.
- Acetyl-CoA + ACP <=> CoA + Acetyl-ACP in the cytosol. acetyl-CoA:[acyl-carrier-protein] S-acetyltransferase (EC 2.3.1.180), encoded by NOEMGP_14415 or NOEMGP_14430. KEGG R01624; MetaNetX MNXR95376.
- H+ + Malonyl-acyl-carrierprotein- + Acetyl-ACP => CO2 + Acetoacetyl-ACP + ACP in the cytosol. Acyl-[acyl-carrier-protein]:malonyl-[acyl-carrier-protein] C-acyltransferase (decarboxylating) (EC 2.3.1.179, 2.3.1.41), encoded by NOEMGP_14415 or NOEMGP_14430 or NOEMGP_14440. KEGG R04355; MetaNetX MNXR100912.
- H+ + Myristoyl-ACP + Malonyl-acyl-carrierprotein- => CO2 + 3-oxohexadecanoyl-acp + ACP in the cytosol. Tetradecanoyl-[acyl-carrier protein]:malonyl-[acyl-carrier-protein] C-acyltransferase (decarboxylating) (EC 2.3.1.179, 2.3.1.41), encoded by NOEMGP_14415 or NOEMGP_14430 or NOEMGP_14440. KEGG R04968; MetaNetX MNXR109257.
- H+ + Dodecanoyl-ACP + Malonyl-acyl-carrierprotein- => CO2 + 3-oxotetradecanoyl-acp + ACP in the cytosol. dodecanoyl-[acyl-carrier-protein]:malonyl-[acyl-carrier-protein] C-acyltransferase (decarboxylating) (EC 2.3.1.179, 2.3.1.41), encoded by NOEMGP_14415 or NOEMGP_14430 or NOEMGP_14440. KEGG R04726; MetaNetX MNXR109082.
- H+ + Butyryl-ACP + Malonyl-acyl-carrierprotein- => CO2 + 3-Oxohexanoyl-[acp] + ACP in the cytosol. butyryl-[acyl-carrier protein]:malonyl-[acyl-carrier-protein] C-acyltransferase (decarboxylating) (EC 2.3.1.179, 2.3.1.41), encoded by NOEMGP_14415 or NOEMGP_14430 or NOEMGP_14440. KEGG R04952; MetaNetX MNXR109245.
- H+ + Decanoyl-ACP + Malonyl-acyl-carrierprotein- => CO2 + 3-oxododecanoyl-acp + ACP in the cytosol. Decanoyl-[acyl-carrier protein]:malonyl-[acyl-carrier-protein] C-acyltransferase (decarboxylating) (EC 2.3.1.179, 2.3.1.41), encoded by NOEMGP_14415 or NOEMGP_14430 or NOEMGP_14440. KEGG R04963; MetaNetX MNXR109254.
- H+ + Hexanoyl-ACP + Malonyl-acyl-carrierprotein- => CO2 + 3-oxooctanoyl-acp + ACP in the cytosol. hexanoyl-[acyl-carrier protein]:malonyl-[acyl-carrier-protein] C-acyltransferase (decarboxylating) (EC 2.3.1.179, 2.3.1.41), encoded by NOEMGP_14415 or NOEMGP_14430 or NOEMGP_14440. KEGG R04957; MetaNetX MNXR109248.
- H+ + Acetyl-CoA + Malonyl-acyl-carrierprotein- => CO2 + CoA + Acetoacetyl-ACP in the cytosol. beta-ketoacyl-ACP synthase (2) (EC 2.3.1.180), encoded by NOEMGP_14415. KEGG R10707; MetaNetX MNXR100913.
- Acetyl-CoA + Carboxybiotin-carboxyl-carrier protein => Malonyl-CoA + Holo-[carboxylase] in the cytosol. Acetyl-CoA:carbon-dioxide ligase (ADP-forming) (EC 2.1.3.15), encoded by NOEMGP_14460. KEGG R04386; MetaNetX MNXR95220.